Fructose and mannose metabolism in Staphylococcus pseudintermedius
Subsystem of 283734.2283 (emmamglass/PATHGENN), a genome-scale metabolic model of Staphylococcus pseudintermedius. It holds 10 reactions and 22 genes.
The model file names no subsystems; reactions are grouped by the subsystem or pathway that their identifiers have in BiGG, VMH, KEGG or MetaCyc, so a group may be only a fragment of its pathway.
Identifiers like ssd:SPSINT_1822 are KEGG genes, often of other species, which seem to stand in for this genome's matching genes.

1. D-Mannitol-1-Phosphate:Nad+ 5-Oxidoreductase (rxn15354_c), EC 1.1.1.140
   D-mannitol-1-phosphate + NAD <=> NADH + H+ + 6-O-phosphonato-beta-D-fructofuranose  (cytosol)
   Genes: ssd:SPSINT_1822

2. D-mannose-6-phosphate aldose-ketose-isomerase (rxn32684_c), EC 5.3.1.8
   D-mannose-6-phosphate <=> 6-O-phosphonato-beta-D-fructofuranose  (cytosol)
   Genes: sdt:SPSE_0675

3. ATP:D-fructose 6-phosphotransferase (rxn32658_c), EC 2.7.1.1, 2.7.1.4
   D-Fructose + ATP <=> ADP + H+ + 6-O-phosphonato-beta-D-fructofuranose  (cytosol)
   Genes: ssd:SPSINT_1704

4. Protein-N(pai)-phosphohistidine:sugar N(pai)-phosphotransferase (rxn06224_c), EC 2.7.1.69
   D-Mannitol + Protein N-pros-phosphohistidine <=> 1-O-phosphonato-D-mannitol + Protein histidine  (cytosol)
   Genes: ssd:SPSINT_1821 or lmo:lmo2797 or sdt:SPSE_0665 or dat:HRM2_08670

5. Protein-N(pai)-phosphohistidine:sugar N(pai)-phosphotransferase (rxn06348_c), EC 2.7.1.69
   D-Fructose + Protein N-pros-phosphohistidine <=> D-fructose-1-phosphate + Protein histidine  (cytosol)
   Genes: ssd:SPSINT_2199 or ssd:SPSINT_0414

6. D-Fructose 1-phosphate D-glyceraldehyde-3-phosphate-lyase (rxn38459_c), EC 4.1.2.13
   D-fructose-1-phosphate <=> Glycerone-phosphate + D-Glyceraldehyde  (cytosol)
   Genes: ssd:SPSINT_2258 or sdt:SPSE_0700

7. Fructose-1-Phosphate Kinase (rxn30019_c), EC 2.7.1.56
   ATP + D-fructose-1-phosphate <=> ADP + H+ + D-fructose-1,6-bisphosphate  (cytosol)
   Genes: ssd:SPSINT_0413

8. Protein-N(pai)-phosphohistidine:sugar N(pai)-phosphotransferase (rxn15351_c), EC 2.7.1.69
   beta-D-Mannose + Protein N-pros-phosphohistidine <=> D-mannose-6-phosphate + Protein histidine  (cytosol)
   Genes: ssd:SPSINT_2353 or ssd:SPSINT_2352 or ssd:SPSINT_2354 or sdt:SPSE_1824 or lzh:D1B17_12095 or ssd:SPSINT_0709 or ssq:SSUD9_0469

9. beta-D-Fructan fructohydrolase (rxn15088_c), EC 3.2.1.80
   Levan + H2O <=> D-Fructose  (cytosol)
   Genes: marf:CJ739_2575

10. D-Allose-6-Phosphate Aldose-Ketose-Isomerase (rxn08113_c), EC 5.3.1.-
   D-Allose 6-phosphate <=> Allulose 6-phosphate  (cytosol)
   Genes: pcay:FRD00_24375 or tmt:Tmath_0186